L-arabinose degradation I in an organism or community that the file does not name
Subsystem of PC (cumbof/muODE), a genome-scale metabolic model of an organism or community that the file does not name. It holds 4 reactions and 2 genes.

reaction | equation | compartment | EC | gene rule | PMID
rxn01292_c0: L-Arabinose aldose-ketose-isomerase | L-Arabinose <-> L-Ribulose | cytosol | 5.3.1.4 | CP102288_1_708 | -
rxn15244_c0: L-Arabinose aldose-ketose-isomerase | beta-L-Arabinose <-> L-Ribulose | cytosol | 5.3.1.4 | CP102288_1_708 | -
rxn15245_c0: L-Arabinose aldose-ketose-isomerase | alpha-L-Arabinose <-> L-Ribulose | cytosol | 5.3.1.4 | CP102288_1_708 | -
rxn04082_c0: L-ribulose-5-phosphate 4-epimerase | L-ribulose-5-phosphate <-> D-Xylulose5-phosphate | cytosol | 5.1.3.4 | CP102288_1_709 | -

Genes: CP102288_1_708, CP102288_1_709